1496.16373.PATRIC.KEGGprot.bhi (csbl/cdifficile_diet_interactions): genome-scale metabolic model of an organism or community that the file does not name
File 1496.16373.PATRIC.KEGGprot.bhi.sbml in the GitHub repository csbl/cdifficile_diet_interactions.

The model has 1101 reactions, 1214 metabolites and 1224 genes. Metabolites by compartment: cytosol 1168, extracellular 46.
The model file names no subsystems; reactions are grouped by the subsystem or pathway that their identifiers have in BiGG, VMH, KEGG or MetaCyc, so a group may be only a fragment of its pathway.

Subsystems (reactions, genes):
- Reactions with no subsystem: 109, 189
- Purine metabolism: 72, 85
- Pyrimidine metabolism: 61, 55
- Exchange and demand reactions: 47, 0
- Transport: 40, 0
- Porphyrin and chlorophyll metabolism: 39, 45
- Glycolysis / Gluconeogenesis: 28, 67
- Cysteine and methionine metabolism: 26, 43
- Arginine and proline metabolism: 24, 50
- Fatty acid biosynthesis: 22, 15
- Glycine, serine and threonine metabolism: 21, 34
- Fructose and mannose metabolism: 19, 73
- Alanine, aspartate and glutamate metabolism: 19, 37
- Amino sugar and nucleotide sugar metabolism: 17, 25
- Starch and sucrose metabolism: 16, 38
- Ubiquinone and other terpenoid-quinone biosynthesis: 16, 28
- Pentose phosphate pathway: 16, 32
- Nicotinate and nicotinamide metabolism: 16, 17
- Phenylalanine, tyrosine and tryptophan biosynthesis: 15, 23
- Methane metabolism: 15, 30
- One carbon pool by folate: 15, 9
- Histidine metabolism: 14, 21
- Galactose metabolism: 14, 42
- Pantothenate and CoA biosynthesis: 13, 13
- Terpenoid backbone biosynthesis: 13, 14
- Glycerophospholipid metabolism: 13, 20
- Valine, leucine and isoleucine biosynthesis: 13, 8
- Folate biosynthesis: 12, 16
- Lysine biosynthesis: 12, 36
- Phenylalanine metabolism: 11, 34
- Biosynthesis of unsaturated fatty acids: 11, 5
- Riboflavin metabolism: 10, 15
- Tryptophan metabolism: 10, 11
- Vitamin B6 metabolism: 10, 6
- Pyruvate metabolism: 9, 27
- Glyoxylate and dicarboxylate metabolism: 9, 19
- Thiamine metabolism: 9, 16
- Pentose and glucuronate interconversions: 8, 16
- Glycerolipid metabolism: 8, 15
- Drug metabolism - other enzymes: 8, 13
- Peptidoglycan biosynthesis: 8, 10
- Glutathione metabolism: 8, 7
- Fatty Acid Degradation: 8, 17
- Selenocompound metabolism: 8, 25
- Propanoate metabolism: 8, 13
- Nitrogen metabolism: 7, 17
- Chloroalkane and chloroalkene degradation: 7, 9
- Butanoate metabolism: 7, 16
- Chlorocyclohexane and chlorobenzene degradation: 7, 4
- Toluene degradation: 7, 4
- Glucosinolate biosynthesis: 6, 1
- Valine, leucine and isoleucine degradation: 6, 3
- Cyanoamino acid metabolism: 5, 6
- Tyrosine metabolism: 5, 7
- Ascorbate and aldarate metabolism: 5, 15
- Sulfur metabolism: 5, 6
- Citrate cycle (TCA cycle): 5, 5
- D-Glutamine and D-glutamate metabolism: 4, 5
- Aminobenzoate degradation: 4, 8
- Phenylpropanoid biosynthesis: 4, 5
- beta-Alanine metabolism: 4, 4
- Lysine degradation: 4, 4
- D-Arginine and D-ornithine metabolism: 4, 4
- Benzoate degradation: 4, 9
- Lipopolysaccharide biosynthesis: 4, 4
- Monoterpenoid biosynthesis: 4, 1
- Styrene degradation: 3, 6
- Lipoic acid metabolism: 3, 4
- D-Alanine metabolism: 3, 6
- Streptomycin biosynthesis: 3, 13
- fatty acid beta-oxidation II (peroxisome): 3, 6
- Taurine and hypotaurine metabolism: 3, 5
- Drug metabolism - cytochrome P450: 3, 2
- Sphingolipid metabolism: 3, 4
- Limonene and pinene degradation: 3, 4
- Fluorobenzoate degradation: 3, 3
- Biotin metabolism: 3, 4
- Carbon fixation in photosynthetic organisms: 2, 8
- molybdenum cofactor biosynthesis: 2, 9
- Inositol phosphate metabolism: 2, 3
- Caprolactam degradation: 2, 4
- Synthesis and degradation of ketone bodies: 2, 2
- Naphthalene degradation: 2, 5
- Butirosin and neomycin biosynthesis: 2, 3
- Fatty acid elongation: 2, 5
- Carbon fixation pathways in prokaryotes: 2, 2
- Arachidonic acid metabolism: 2, 1
- Phosphonate and phosphinate metabolism: 2, 2
- glycerol degradation V: 1, 3
- Biosynthesis of vancomycin group antibiotics: 1, 2
- Biosynthesis of ansamycins: 1, 6
- N-Glycan biosynthesis: 1, 2
- acetyl-CoA fermentation to butanoate II: 1, 1
- pyruvate fermentation to acetate and lactate I: 1, 5
- superpathway of cytosolic glycolysis (plants), pyruvate dehydrogenase and TCA cycle: 1, 2
- Geraniol degradation: 1, 1
- Metabolism of xenobiotics by cytochrome P450: 1, 2
- Retinol metabolism: 1, 2
- Steroid hormone biosynthesis: 1, 2
- S-methyl-5'-thioadenosine degradation III: 1, 5
- citrate lyase activation: 1, 1
- trehalose degradation I (low osmolarity): 1, 6
- nylon-6 oligomer degradation: 1, 1
- Carotenoid biosynthesis: 1, 1
- Aminoacyl-tRNA biosynthesis: 1, 1
- Xylene degradation: 1, 1
- superpathway of (Kdo)2-lipid A biosynthesis: 1, 3
- vancomycin resistance I: 1, 1
- Steroid degradation: 1, 1
- Tropane, piperidine and pyridine alkaloid biosynthesis: 1, 2
- cyanate degradation: 1, 2
- Biosynthesis of 12-, 14- and 16-membered macrolides: 1, 1
- Ether lipid metabolism: 1, 1
- enterobacterial common antigen biosynthesis: 1, 1
- lactose degradation II: 1, 1
- C5-Branched dibasic acid metabolism: 1, 1
- ATP biosynthesis: 1, 0
- L-methionine biosynthesis IV (archaea): 1, 0
- L-histidine degradation I: 1, 0
- iron reduction and absorption: 1, 0
- oleoresin monoterpene volatiles biosynthesis: 1, 0
- 4-aminophenol degradation: 1, 0
- nitrate reduction I (denitrification): 1, 0
- assimilatory sulfate reduction II: 1, 0
- L-lysine biosynthesis I: 1, 0
- poly(ribitol phosphate) wall teichoic acid biosynthesis I (B. subtilis): 1, 0

Biomass reaction Biomass Reaction: 0.4 Protein biosynthesis + 0.15 RNA transcription + 0.05 DNA replication + 0.05 Lipid + 0.2 Cell Wall polymer + 0.2 Cofactor Pool + 20 H2O + 20 ATP => Biomass + 20 ADP + 20 Phosphate